Glyoxylate and dicarboxylate metabolism in an organism or community that the file does not name
Subsystem of SRR9220252.asm1 (Gibbons-Lab/2021_microbiome_course_data), a genome-scale metabolic model of an organism or community that the file does not name. It holds 4 reactions and 4 genes.
The model file names no subsystems; reactions are grouped by the subsystem or pathway that their identifiers have in BiGG, VMH, KEGG or MetaCyc, so a group may be only a fragment of its pathway.

reaction | equation | compartment | EC | gene rule | PMID
DDPGA: 2-dehydro-3-deoxy-phosphogluconate aldolase | 4 Hydroxy 2 oxoglutarate <-> Glyoxylate + Pyruvate | cytosol | 4.1.3.16, 4.1.3.42 | - | -
GLXO1: Glyoxylate oxidase | Glyoxylate + H2O + NAD+ -> 2 H+ + NADH + Oxalate | cytosol | - | k141_37_34 or k141_74_131 | -
SPT_syn: Serine-glyoxilate aminotransferase | Glyoxylate + L-Serine <-> Glycine + Hydroxypyruvate | cytosol | 2.6.1.45 | - | -
HBCHLR: (3R)-3-Hydroxybutanoyl-CoA hydro-lyase | (R)-3-Hydroxybutyryl-CoA <-> Crotonoyl-CoA + H2O | cytosol | 4.2.1.55 | k141_63_12 or k141_63_13 | -

Genes: k141_37_34, k141_74_131, k141_63_12, k141_63_13